oleate beta-oxidation (isomerase-dependent, yeast) in Escherichia coli str. K-12 substr. MG1655
Subsystem of results_no_weight_file (opencobra/cobratoolbox), a genome-scale metabolic model of Escherichia coli str. K-12 substr. MG1655. It holds 3 reactions.
The model file names no subsystems; reactions are grouped by the subsystem or pathway that their identifiers have in BiGG, VMH, KEGG or MetaCyc, so a group may be only a fragment of its pathway.

reaction | equation | compartment | EC | gene rule | PMID
R04100: 3-cis-Dodecenoyl-CoA delta3-cis-delta2-trans-isomerase | (3Z)-Dodecenoyl-CoA <=> Trans-Dodec-2-enoyl-CoA | cytosol | - | - | -
R04100_e: 3-cis-Dodecenoyl-CoA delta3-cis-delta2-trans-isomerase | (3Z)-Dodecenoyl-CoA <=> Trans-Dodec-2-enoyl-CoA | extracellular space | - | - | -
R04100_p: 3-cis-Dodecenoyl-CoA delta3-cis-delta2-trans-isomerase | (3Z)-Dodecenoyl-CoA <=> Trans-Dodec-2-enoyl-CoA | periplasm | - | - | -